Lactobacillus agilis strain UMNLA1 (Tjmoutinho/Lactobacillus): Peptidoglycan biosynthesis
Organism: Ligilactobacillus agilis
7 reactions and 6 genes.
The model file names no subsystems; reactions are grouped by the subsystem or pathway that their identifiers have in BiGG, VMH, KEGG or MetaCyc, so a group may be only a fragment of its pathway.

reaction | equation | compartment | EC | gene rule | PMID
rxn02009_c: UDP-N-acetylmuramoyl-L-alanyl-D-glutamate:L-lysine gamma-ligase (ADP-forming) | ATP + L-Lysine + UDP-N-acetylmuramoyl-L-alanyl-D-glutamate <=> ADP + Phosphate + H+ + UDP-N-acetylmuramoyl-L-alanyl-D-glutamyl-L-lysine | cytosol | 6.3.2.7 | 1601_._14_._peg_._1018 | -
rxn03901_c: Undecaprenyl-diphosphate phosphohydrolase | H2O + Bactoprenyl diphosphate => Phosphate + 2 H+ + Undecaprenylphosphate | cytosol | 3.6.1.27 | 1601_._14_._peg_._2162 or 1601_._14_._peg_._624 | -
rxn03903_c: UDPMurAc(oyl-L-Ala-D-gamma-Glu-L-Lys-D-Ala-D-Ala):undecaprenyl-phosphate phospho-N-acetylmuramoyl-pentapeptide-transferase | Undecaprenylphosphate + UDPMurAc(oyl-L-Ala-D-gamma-Glu-L-Lys-D-Ala-D-Ala) <=> UMP + MurAc(oyl-L-Ala-D-gamma-Glu-L-Lys-D-Ala-D-Ala)-diphospho- undecaprenol | cytosol | 2.7.8.13 | 1601_._14_._peg_._305 | -
rxn03904_c: UDP-N-acetylmuramoyl-L-alanyl-gamma-D-glutamyl-meso-2,6-diaminopimeloyl-D-alanyl-D-alanine:undecaprenyl-phosphate phospho-N-acetylmuramoyl-pentapeptide-transferase | Undecaprenylphosphate + UDP-N-acetylmuramoyl-L-alanyl-D-glutamyl-6-carboxy-L-lysyl-D-alanyl- D-alanine <=> UMP + Undecaprenyl-diphospho-N-acetylmuramoyl-L-alanyl-D-glutamyl-meso-2-6-diaminopimeloyl-D-alanyl-D-alanine | cytosol | 2.7.8.13 | 1601_._14_._peg_._305 | -
rxn03408_c: UDP-N-acetyl-D-glucosamine:undecaprenyl-diphospho-N-acetylmuramoyl-L-alanyl-gamma-D-glutamyl-meso-2,6-diaminopimeloyl-D-alanyl-D-alanine 4-beta-N-acetylglucosaminlytransferase | UDP-N-acetylglucosamine + Undecaprenyl-diphospho-N-acetylmuramoyl-L-alanyl-D-glutamyl-meso-2-6-diaminopimeloyl-D-alanyl-D-alanine <=> UDP + Undecaprenyl-diphospho-N-acetylmuramoyl--N-acetylglucosamine-L-ala-D-glu-meso-2-6-diaminopimeloyl-D-ala-D-ala | cytosol | 2.4.1.227 | 1601_._14_._peg_._303 | -
rxn03933_c: UDP-N-acetyl-D-glucosamine:N-acetyl-alpha-D-muramyl(oyl-L-Ala-gamma-D-Glu-L-Lys-D-Ala-D-Ala)-diphosphoundecaprenol 4-beta-N-acetylglucosaminlytransferase | UDP-N-acetylglucosamine + MurAc(oyl-L-Ala-D-gamma-Glu-L-Lys-D-Ala-D-Ala)-diphospho- undecaprenol <=> UDP + Undecaprenyl-diphospho-N-acetylmuramoyl-(N-acetylglucosamine)-L-alanyl-gamma-D-glutamyl-L-lysyl-D-alanyl-D-alanine | cytosol | 2.4.1.227 | 1601_._14_._peg_._303 | -
rxn03407_c: Undecaprenyl-diphospho-N-acetylmuramoyl-(N-acetylglucosamine)-L-alanyl-gamma-D-glutamyl-L-lysyl-D-alanyl-D-alanine:ammonia ligase (ADP-forming) | ATP + NH3 + Undecaprenyl-diphospho-N-acetylmuramoyl-(N-acetylglucosamine)-L-alanyl-gamma-D-glutamyl-L-lysyl-D-alanyl-D-alanine => ADP + Phosphate + H+ + Undecaprenyl-diphospho-N-acetylmuramoyl-(N-acetylglucosamine)-L-alanyl-D-isoglutaminyl-L-lysyl-D-alanyl-D-alanine | cytosol | 6.3.5.- | 1601_._14_._peg_._1029 | -